A KEGG organism pathway
Organism: Edwardsiella piscicida C07-087 (Prokaryotes > Bacteria > Enterobacteria > Edwardsiella)
Genes are placed on KEGG's reference pathway by orthology. The organism may not use every step.

## Reaction sequence 1
1. L-Aspartate => 4-Phospho-L-aspartate. ATP + L-Aspartate <=> ADP + 4-Phospho-L-aspartate (R00480, EC 2.7.2.4). Catalysed by aspartate kinase: ETAC_00850; bifunctional aspartokinase / homoserine dehydrogenase 1: thrA (ETAC_02735); bifunctional aspartokinase / homoserine dehydrogenase 2: metL (ETAC_16265).
2. 4-Phospho-L-aspartate => L-Aspartate 4-semialdehyde. L-Aspartate 4-semialdehyde + Orthophosphate + NADP+ <=> 4-Phospho-L-aspartate + NADPH + H+ (R02291, EC 1.2.1.11). Catalysed by aspartate-semialdehyde dehydrogenase: ETAC_15965.
3. L-Aspartate 4-semialdehyde <=> L-Homoserine. L-Homoserine + NAD+ <=> L-Aspartate 4-semialdehyde + NADH + H+ (R01773, EC 1.1.1.3). Catalysed by bifunctional aspartokinase / homoserine dehydrogenase 1: thrA; bifunctional aspartokinase / homoserine dehydrogenase 2: metL. Alternatively: L-Homoserine + NADP+ <=> L-Aspartate 4-semialdehyde + NADPH + H+ (R01775, EC 1.1.1.3). Catalysed by bifunctional aspartokinase / homoserine dehydrogenase 1: thrA; bifunctional aspartokinase / homoserine dehydrogenase 2: metL.
4. L-Homoserine => O-Phospho-L-homoserine. ATP + L-Homoserine <=> ADP + O-Phospho-L-homoserine (R01771, EC 2.7.1.39). Catalysed by homoserine kinase: ETAC_02740.
5. O-Phospho-L-homoserine => L-Threonine. O-Phospho-L-homoserine + H2O <=> L-Threonine + Orthophosphate (R01466, EC 4.2.3.1). Catalysed by threonine synthase: ETAC_02745.

## Reaction sequence 2
1. 3-Phospho-D-glycerate <=> 3-Phosphonooxypyruvate. 3-Phospho-D-glycerate + NAD+ <=> 3-Phosphonooxypyruvate + NADH + H+ (R01513, EC 1.1.1.95). Catalysed by D-3-phosphoglycerate dehydrogenase / 2-oxoglutarate reductase: ETAC_14195.
2. 3-Phosphonooxypyruvate <=> O-Phospho-L-serine. O-Phospho-L-serine + 2-Oxoglutarate <=> 3-Phosphonooxypyruvate + L-Glutamate (R04173, EC 2.6.1.52). Catalysed by phosphoserine aminotransferase: ETAC_10335.
3. O-Phospho-L-serine => L-Serine. O-Phospho-L-serine + H2O <=> L-Serine + Orthophosphate (R00582, EC 3.1.3.3). Catalysed by phosphoserine phosphatase: serB (ETAC_02615).

## Reaction sequence 3
1. Glycine + Lipoylprotein <=> [Protein]-S8-aminomethyldihydrolipoyllysine + CO2 (R03425, EC 1.4.4.2). Catalysed by glycine cleavage system P protein (glycine dehydrogenase): ETAC_14150.
2. [Protein]-S8-aminomethyldihydrolipoyllysine + Tetrahydrofolate <=> Dihydrolipoylprotein + 5,10-Methylenetetrahydrofolate + Ammonia (R04125, EC 2.1.2.10). Catalysed by glycine cleavage system T protein (aminomethyltransferase): ETAC_14160.
3. Dihydrolipoylprotein => Lipoylprotein. Dihydrolipoylprotein + NAD+ <=> Lipoylprotein + NADH + H+ (R03815, EC 1.8.1.4). Catalysed by dihydrolipoyl dehydrogenase: ETAC_03205, ETAC_16715.
4. From the substrate of step 2: Glycine + Tetrahydrofolate => Ammonia + 5,10-Methylenetetrahydrofolate. Glycine + Tetrahydrofolate + NAD+ <=> 5,10-Methylenetetrahydrofolate + Ammonia + CO2 + NADH + H+ (R01221, EC 1.4.1.27). Catalysed by glycine cleavage system P protein (glycine dehydrogenase): ETAC_14150; dihydrolipoyl dehydrogenase: ETAC_03205, ETAC_16715; glycine cleavage system T protein (aminomethyltransferase): ETAC_14160; glycine cleavage system H protein: ETAC_14155.

## Reaction sequence 4
1. L-Serine + L-Homocysteine => L-Cystathionine. L-Serine + L-Homocysteine <=> L-Cystathionine + H2O (R01290, EC 4.2.1.22). Catalysed by cystathionine beta-synthase: ETAC_08810.
2. L-Cystathionine <=> L-Cysteine. L-Cystathionine + H2O <=> L-Cysteine + Ammonia + 2-Oxobutanoate (R01001, EC 4.4.1.1). Catalysed by cystathionine gamma-lyase: ETAC_08815.

## Further reactions
  Glycine <=> L-Serine. 5,10-Methylenetetrahydrofolate + Glycine + H2O <=> Tetrahydrofolate + L-Serine (R00945, EC 2.1.2.1). Catalysed by glycine hydroxymethyltransferase: glyA (ETAC_13590).
  L-Serine => Pyruvate. L-Serine <=> Pyruvate + Ammonia (R00220, EC 4.3.1.17, 4.3.1.19). Catalysed by L-serine dehydratase: ETAC_08440, ETAC_10710; threonine dehydratase: ETAC_00320, ETAC_04275.
  L-Threonine <=> Glycine. L-Threonine <=> Glycine + Acetaldehyde (R00751, EC 4.1.2.48). Catalysed by threonine aldolase: ETAC_10540.
  Glycine <=> L-Allothreonine. L-Allothreonine <=> Glycine + Acetaldehyde (R06171, EC 4.1.2.48). Catalysed by threonine aldolase: ETAC_10540.
  L-Allothreonine => L-2-Amino-3-oxobutanoic acid. L-Allothreonine + NADP+ <=> L-2-Amino-3-oxobutanoic acid + NADPH + H+ (R10851, EC 1.1.1.381). Catalysed by 3-hydroxy acid dehydrogenase / malonic semialdehyde reductase: ETAC_07930.
  L-Threonine => 2-Oxobutanoate. L-Threonine <=> 2-Oxobutanoate + Ammonia (R00996, EC 4.3.1.19). Catalysed by threonine dehydratase: ETAC_00320, ETAC_04275.
  L-Threonine => L-2-Amino-3-oxobutanoic acid. L-Threonine + NAD+ <=> L-2-Amino-3-oxobutanoic acid + NADH + H+ (R01465, EC 1.1.1.103). Catalysed by threonine 3-dehydrogenase: tdh (ETAC_00285).
  L-Serine <=> D-Serine (R00589, EC 5.1.1.10). Catalysed by amino-acid racemase: ETAC_05520.
  D-Serine <=> Pyruvate. D-Serine <=> Pyruvate + Ammonia (R00221, EC 4.3.1.18). Catalysed by D-serine dehydratase: ETAC_04065.
  L-Serine => L-Cysteine. L-Serine + Hydrogen sulfide <=> L-Cysteine + H2O (R00891, EC 4.2.1.22). Catalysed by cystathionine beta-synthase: ETAC_08810.
  L-Serine => Phosphatidylserine. CDP-diacylglycerol + L-Serine <=> CMP + Phosphatidylserine (R01800, EC 2.7.8.8). Catalysed by CDP-diacylglycerol---serine O-phosphatidyltransferase: pssA (ETAC_02700).
  L-Serine => L-Tryptophan. L-Serine + Indoleglycerol phosphate <=> L-Tryptophan + D-Glyceraldehyde 3-phosphate + H2O (R02722, EC 4.2.1.20). Catalysed by tryptophan synthase alpha chain: ETAC_07175; tryptophan synthase beta chain: ETAC_07180.
  D-Glycerate <=> Hydroxypyruvate. D-Glycerate + NAD+ <=> Hydroxypyruvate + NADH + H+ (R01388, EC 1.1.1.81). Catalysed by glyoxylate/hydroxypyruvate reductase: ETAC_06640.
  D-Glycerate <=> Hydroxypyruvate. D-Glycerate + NADP+ <=> Hydroxypyruvate + NADPH + H+ (R01392, EC 1.1.1.79, 1.1.1.81). Catalysed by glyoxylate/hydroxypyruvate reductase: ETAC_06640.
  D-Glycerate => 2-Phospho-D-glycerate. D-Glycerate + ATP <=> 2-Phospho-D-glycerate + ADP (R08572, EC 2.7.1.165). Catalysed by glycerate 2-kinase: ETAC_15855.
  2-Phospho-D-glycerate <=> 3-Phospho-D-glycerate (R01518, EC 5.4.2.11, 5.4.2.12). Catalysed by 2,3-bisphosphoglycerate-dependent phosphoglycerate mutase: gpmA (ETAC_12340); 2,3-bisphosphoglycerate-independent phosphoglycerate mutase: ETAC_16630; 2,3-bisphosphoglycerate-dependent phosphoglycerate mutase: ETAC_02645.

## Other genes on the map
  ETAC_00280: 2-amino-3-ketobutyrate coenzyme

This pathway is Glycine, serine and threonine metabolism - Edwardsiella piscicida C07-087.
KEGG pathway etc00260
Class: Metabolism > Amino acid metabolism

Serine is derived from 3-phospho-D-glycerate, an intermediate of glycolysis, and glycine is derived from serine. Threonine is an essential amino acid, which animals cannot synthesize. In bacteria and plants, threonine is derived from aspartate.

## Modules complete in this genome
  Serine biosynthesis, glycerate-3P => serine (M00020)
  Cysteine biosynthesis, homocysteine + serine => cysteine (M00338)
  Threonine biosynthesis, aspartate => homoserine => threonine (M00018)
  Glycine cleavage system (M00621)
